One subsystem of AGORA2 Pseudomonas stutzeri T13, a genome-scale metabolic model of Pseudomonas stutzeri T13, version 2.01: 181 reactions and 24 genes (part 2 of 2).
Reactions are grouped by the subsystem they have in other AGORA2 strains.

- CDP-1,2-dianteisoheptadecanoylglycerol (14-methyl-hexadecanoyl, anteiso-C17) + L-serine => CMP + H+ + Phosphatidylserine (14-methyl-hexadecanoyl, anteiso-C17) in the cytoplasm. anteisoheptadecanoyl-CDPdiacylglycerol-serine O-phosphatidyltransferase (EC 2.7.8.8), encoded by B319_RS0115995. MetaNetX MNXR28684.
- H+ + Phosphatidylserine (14-methyl-hexadecanoyl, anteiso-C17) => CO2 + Phosphatidylethanolamine (14-methyl-hexadecanoyl, anteiso-C17) in the cytoplasm. anteisoheptadecanoyl-phosphatidylserine decarboxylase (EC 4.1.1.65), encoded by B319_RS0101740. MetaNetX MNXR28690.
- Glycerol 3-phosphate + H+ + fa1coa,Iso-C14:0 CoA Isotetradecanoyl-CoA => 1-isotetradecanoyl-sn-glycerol 3-phosphate (12-methyl-tridecanoyl, iso-C14) + CoA in the cytoplasm. isotetradecanoyl-glycerol-3-phosphate O-acyltransferase (EC 2.3.1.15), encoded by B319_RS0113455 or (B319_RS0105405 and B319_RS0103975). MetaNetX MNXR28664.
- 1-isotetradecanoyl-sn-glycerol 3-phosphate (12-methyl-tridecanoyl, iso-C14) + fa1coa,Iso-C14:0 CoA Isotetradecanoyl-CoA => CoA + H+ + 1,2-diisotetradecanoyl-sn-glycerol 3-phosphate (12-methyl-tridecanoyl, iso-C14) in the cytoplasm. isotetradecanoyl-1-acylglycerol-3-phosphate O-acyltransferase (EC 2.3.1.51), encoded by B319_RS0102950 or B319_RS0119055. MetaNetX MNXR28673.
- CTP + H+ + 1,2-diisotetradecanoyl-sn-glycerol 3-phosphate (12-methyl-tridecanoyl, iso-C14) => CDP-1,2-diisotetradecanoylglycerol (12-methyl-tridecanoyl, iso-C14) + Diphosphate in the cytoplasm. isotetradecanoyl-phosphatidate cytidylyltransferase (EC 2.7.7.41), encoded by B319_RS0117170. MetaNetX MNXR80503.
- CDP-1,2-diisotetradecanoylglycerol (12-methyl-tridecanoyl, iso-C14) + Glycerol 3-phosphate => CMP + H+ + Phosphatidylglycerophosphate (12-methyltridecanoyl, iso-C14) in the cytoplasm. isotetradecanoyl-CDPdiacylglycerolsn-glycerol-3-phosphate 3-phosphatidyltransferase (EC 2.7.8.5), encoded by B319_RS0108945. MetaNetX MNXR28718.
- H2O + Phosphatidylglycerophosphate (12-methyltridecanoyl, iso-C14) => Phosphatidylglycerol (12-methyltridecanoyl, iso-C14) + phosphate in the cytoplasm. isotetradecanoyl-Phosphatidylglycerophosphate phosphohydrolase (EC 3.1.3.27), encoded by B319_RS0111890. MetaNetX MNXR28724.
- CDP-1,2-diisotetradecanoylglycerol (12-methyl-tridecanoyl, iso-C14) + L-serine => CMP + H+ + Phosphatidylserine (12-methyl-tridecanoyl, iso-C14) in the cytoplasm. isotetradecanoyl-CDPdiacylglycerol-serine O-phosphatidyltransferase (EC 2.7.8.8), encoded by B319_RS0115995. MetaNetX MNXR28685.
- H+ + Phosphatidylserine (12-methyl-tridecanoyl, iso-C14) => CO2 + Phosphatidylethanolamine (12-methyl-tridecanoyl, iso-C14) in the cytoplasm. isotetradecanoyl-phosphatidylserine decarboxylase (EC 4.1.1.65), encoded by B319_RS0101740. MetaNetX MNXR28691.
- Glycerol 3-phosphate + H+ + fa3coa,Iso-C15:0 CoA Isopentadecanoyl-CoA => 1-isopentadecanoyl-sn-glycerol 3-phosphate (13-methyl-tetradecanoyl, iso-C15) + CoA in the cytoplasm. isopentadecanoyl-glycerol-3-phosphate O-acyltransferase (EC 2.3.1.15), encoded by B319_RS0113455 or (B319_RS0103975 and B319_RS0105405). MetaNetX MNXR28665.
- 1-isopentadecanoyl-sn-glycerol 3-phosphate (13-methyl-tetradecanoyl, iso-C15) + fa3coa,Iso-C15:0 CoA Isopentadecanoyl-CoA => CoA + H+ + 1,2-diisopentadecanoyl-sn-glycerol 3-phosphate (13-methyl-tetradecanoyl, iso-C15) in the cytoplasm. isopentadecanoyl-1-acylglycerol-3-phosphate O-acyltransferase (EC 2.3.1.51), encoded by B319_RS0102950 or B319_RS0119055. MetaNetX MNXR28674.
- CTP + H+ + 1,2-diisopentadecanoyl-sn-glycerol 3-phosphate (13-methyl-tetradecanoyl, iso-C15) => CDP-1,2-diisopentadecanoylglycerol (13-methyl-tetradecanoyl, iso-C15) + Diphosphate in the cytoplasm. isopentadecanoyl-phosphatidate cytidylyltransferase (EC 2.7.7.41), encoded by B319_RS0117170. MetaNetX MNXR80504.
- CDP-1,2-diisopentadecanoylglycerol (13-methyl-tetradecanoyl, iso-C15) + Glycerol 3-phosphate => CMP + H+ + Phosphatidylglycerophosphate (13-methyltetradecanoyl, iso-C15) in the cytoplasm. isopentadecanoyl-CDPdiacylglycerolsn-glycerol-3-phosphate 3-phosphatidyltransferase (EC 2.7.8.5), encoded by B319_RS0108945. MetaNetX MNXR28719.
- H2O + Phosphatidylglycerophosphate (13-methyltetradecanoyl, iso-C15) => Phosphatidylglycerol (13-methyltetradecanoyl, iso-C15) + phosphate in the cytoplasm. isopentadecanoyl-Phosphatidylglycerophosphate phosphohydrolase (EC 3.1.3.27), encoded by B319_RS0111890. MetaNetX MNXR28725.
- CDP-1,2-diisopentadecanoylglycerol (13-methyl-tetradecanoyl, iso-C15) + L-serine => CMP + H+ + Phosphatidylserine (13-methyl-tetradecanoyl, iso-C15) in the cytoplasm. isopentadecanoyl-CDPdiacylglycerol-serine O-phosphatidyltransferase (EC 2.7.8.8), encoded by B319_RS0115995. MetaNetX MNXR28686.
- H+ + Phosphatidylserine (13-methyl-tetradecanoyl, iso-C15) => CO2 + Phosphatidylethanolamine (13-methyl-tetradecanoyl, iso-C15) in the cytoplasm. isopentadecanoyl-phosphatidylserine decarboxylase (EC 4.1.1.65), encoded by B319_RS0101740. MetaNetX MNXR28692.
- Glycerol 3-phosphate + H+ + fa6coa,Iso-C16:0 CoA Isohexadecanoyl-CoA => 1-isohexadecanoyl-sn-glycerol 3-phosphate (14-methyl-pentadecanoyl, iso-C16) + CoA in the cytoplasm. isohexadecanoyl-glycerol-3-phosphate O-acyltransferase (EC 2.3.1.15), encoded by B319_RS0113455 or (B319_RS0103975 and B319_RS0105405). MetaNetX MNXR28667.
- 1-isohexadecanoyl-sn-glycerol 3-phosphate (14-methyl-pentadecanoyl, iso-C16) + fa6coa,Iso-C16:0 CoA Isohexadecanoyl-CoA => CoA + H+ + 1,2-diisohexadecanoyl-sn-glycerol 3-phosphate (14-methyl-pentadecanoyl, iso-C16) in the cytoplasm. isohexadecanoyl-1-acylglycerol-3-phosphate O-acyltransferase (EC 2.3.1.51), encoded by B319_RS0119055 or B319_RS0102950. MetaNetX MNXR28676.
- CTP + H+ + 1,2-diisohexadecanoyl-sn-glycerol 3-phosphate (14-methyl-pentadecanoyl, iso-C16) => CDP-1,2-diisohexadecanoylglycerol (14-methyl-pentadecanoyl, iso-C16) + Diphosphate in the cytoplasm. isohexadecanoyl-phosphatidate cytidylyltransferase (EC 2.7.7.41), encoded by B319_RS0117170. MetaNetX MNXR80506.
- CDP-1,2-diisohexadecanoylglycerol (14-methyl-pentadecanoyl, iso-C16) + Glycerol 3-phosphate => CMP + H+ + Phosphatidylglycerophosphate (14-methylpentadecanoyl, iso-C16) in the cytoplasm. isohexadecanoyl-CDPdiacylglycerolsn-glycerol-3-phosphate 3-phosphatidyltransferase (EC 2.7.8.5), encoded by B319_RS0108945. MetaNetX MNXR28721.
- H2O + Phosphatidylglycerophosphate (14-methylpentadecanoyl, iso-C16) => Phosphatidylglycerol (14-methylpentadecanoyl, iso-C16) + phosphate in the cytoplasm. isohexadecanoyl-Phosphatidylglycerophosphate phosphohydrolase (EC 3.1.3.27), encoded by B319_RS0111890. MetaNetX MNXR28727.
- CDP-1,2-diisohexadecanoylglycerol (14-methyl-pentadecanoyl, iso-C16) + L-serine => CMP + H+ + Phosphatidylserine (14-methyl-pentadecanoyl, iso-C16) in the cytoplasm. isohexadecanoyl-CDPdiacylglycerol-serine O-phosphatidyltransferase (EC 2.7.8.8), encoded by B319_RS0115995. MetaNetX MNXR28688.
- H+ + Phosphatidylserine (14-methyl-pentadecanoyl, iso-C16) => CO2 + Phosphatidylethanolamine (14-methyl-pentadecanoyl, iso-C16) in the cytoplasm. isohexadecanoyl-phosphatidylserine decarboxylase (EC 4.1.1.65), encoded by B319_RS0101740. MetaNetX MNXR28694.
- Glycerol 3-phosphate + fa11coa, Iso-C17:0 CoA Isoheptadecanoyl-CoA => 1-isoheptadecanoyl-sn-glycerol 3-phosphate (15-methyl-hexadecanoyl, iso-C17) + CoA in the cytoplasm. isoheptadecanoyl-glycerol-3-phosphate O-acyltransferase (EC 2.3.1.15), encoded by B319_RS0113455 or (B319_RS0103975 and B319_RS0105405). MetaNetX MNXR28662.
- 1-isoheptadecanoyl-sn-glycerol 3-phosphate (15-methyl-hexadecanoyl, iso-C17) + fa11coa, Iso-C17:0 CoA Isoheptadecanoyl-CoA => CoA + 1,2-diisoheptadecanoyl-sn-glycerol 3-phosphate (15-methyl-hexadecanoyl, iso-C17) in the cytoplasm. isoheptadecanoyl-1-acylglycerol-3-phosphate O-acyltransferase (EC 2.3.1.51), encoded by B319_RS0102950 or B319_RS0119055. MetaNetX MNXR28672.
- CTP + H+ + 1,2-diisoheptadecanoyl-sn-glycerol 3-phosphate (15-methyl-hexadecanoyl, iso-C17) => CDP-1,2-diisoheptadecanoylglycerol (15-methyl-hexadecanoyl, iso-C17) + Diphosphate in the cytoplasm. isoheptadecanoyl-phosphatidate cytidylyltransferase (EC 2.7.7.41), encoded by B319_RS0117170. MetaNetX MNXR80501.
- CDP-1,2-diisoheptadecanoylglycerol (15-methyl-hexadecanoyl, iso-C17) + Glycerol 3-phosphate => CMP + H+ + Phosphatidylglycerophosphate (15-methyl-hexadecanoyl, iso-C17) in the cytoplasm. isoheptadecanoyl-CDPdiacylglycerolsn-glycerol-3-phosphate 3-phosphatidyltransferase (EC 2.7.8.5), encoded by B319_RS0108945. MetaNetX MNXR28716.
- H2O + Phosphatidylglycerophosphate (15-methyl-hexadecanoyl, iso-C17) => Phosphatidylglycerol (15-methyl-hexadecanoyl, iso-C17) + phosphate in the cytoplasm. isoheptadecanoyl-Phosphatidylglycerophosphate phosphohydrolase (EC 3.1.3.27), encoded by B319_RS0111890. MetaNetX MNXR28722.
- CDP-1,2-diisoheptadecanoylglycerol (15-methyl-hexadecanoyl, iso-C17) + L-serine => CMP + H+ + Phosphatidylserine (15-methyl-hexadecanoyl, iso-C17) in the cytoplasm. isoheptadecanoyl-CDPdiacylglycerol-serine O-phosphatidyltransferase (EC 2.7.8.8), encoded by B319_RS0115995. MetaNetX MNXR28683.
- H+ + Phosphatidylserine (15-methyl-hexadecanoyl, iso-C17) => CO2 + Phosphatidylethanolamine (15-methyl-hexadecanoyl, iso-C17) in the cytoplasm. isoheptadecanoyl-phosphatidylserine decarboxylase (EC 4.1.1.65), encoded by B319_RS0101740. MetaNetX MNXR28689.
- Glycerol 3-phosphate + NAD+ <=> Dihydroxyacetone phosphate + H+ + NADH in the cytoplasm. Glycerol-3-Phosphate Dehydrogenase (NAD) (EC 1.1.1.94), encoded by B319_RS0121760. MetaNetX MNXR2438.
- Glycerol 3-phosphate + NADP+ => Dihydroxyacetone phosphate + H+ + NADPH in the cytoplasm. glycerol-3-phosphate dehydrogenase (NADP) (EC 1.1.1.94), encoded by B319_RS0121760. Rhea 11099; KEGG R00844; MetaNetX MNXR99877.
- Glycerol 3-phosphate + Ubiquinone-8 => Dihydroxyacetone phosphate + Ubiquinol-8 in the cytoplasm. glycerol-3-phosphate dehydrogenase (ubiquinone-8) (EC 1.1.99.5), encoded by B319_RS0116865 or B319_RS0112515. MetaNetX MNXR69074.
- Glycerol 3-phosphate + Menaquinone 8 => Dihydroxyacetone phosphate + Menaquinol 8 in the cytoplasm. glycerol-3-phosphate dehydrogenase (menaquinone-8) (EC 1.1.99.5), encoded by B319_RS0116865 or B319_RS0112515. MetaNetX MNXR26706.
- 2-Demethylmenaquinone 8 + Glycerol 3-phosphate => 2-Demethylmenaquinol 8 + Dihydroxyacetone phosphate in the cytoplasm. glycerol-3-phosphate dehydrogenase (demethylmenaquinone-8) (EC 1.1.99.5), encoded by B319_RS0116865 or B319_RS0112515. MetaNetX MNXR69075.
- FAD + Glycerol 3-phosphate => Dihydroxyacetone phosphate + FADH2 in the cytoplasm. glycerol 3 phosphate dehydrogenase FAD irreversible, encoded by B319_RS0116865 or B319_RS0112515.
- CDP-1,2-ditetradecanoylglycerol + L-serine => CMP + H+ + phosphatidylserine (ditetradecanoyl, n-C14:0) in the cytoplasm. Phosphatidylserine syntase (n-C14:0) (EC 2.7.8.8), encoded by B319_RS0115995. MetaNetX MNXR69813.
- H+ + phosphatidylserine (ditetradecanoyl, n-C14:0) => CO2 + phosphatidylethanolamine (ditetradecanoyl, n-C14:0) in the cytoplasm. Phosphatidylserine decarboxylase (n-C14:0) (EC 4.1.1.65), encoded by B319_RS0101740. MetaNetX MNXR69802.
- ATP + CoA + Pimelate => AMP + Pimeloyl-CoA + Diphosphate in the cytoplasm. 6-carboxyhexanoate-CoA ligase (EC 6.2.1.14), no gene assigned. MetaNetX MNXR1141.
- 1,2-Diacyl-sn-glycerol (didodecanoyl, n-C12:0) + ATP => ADP + H+ + 1,2-didodecanoyl-sn-glycerol 3-phosphate in the cytoplasm. diacylglycerol kinase (n-C12:0) (EC 2.7.1.107), encoded by B319_RS0110015 or B319_RS0120615. MetaNetX MNXR94179.
- 1,2-Diacyl-sn-glycerol (ditetradecanoyl, n-C14:0) + ATP => ADP + H+ + 1,2-ditetradecanoyl-sn-glycerol 3-phosphate in the cytoplasm. diacylglycerol kinase (n-C14:0) (EC 2.7.1.107), encoded by B319_RS0110015 or B319_RS0120615. MetaNetX MNXR94180.
- 1,2-Diacyl-sn-glycerol (ditetradec-7-enoyl, n-C14:1) + ATP => ADP + H+ + 1,2-ditetradec-7-enoyl-sn-glycerol 3-phosphate in the cytoplasm. diacylglycerol kinase (n-C14:1) (EC 2.7.1.107), encoded by B319_RS0110015 or B319_RS0120615. MetaNetX MNXR94181.
- 1,2-Diacyl-sn-glycerol (dihexadecanoyl, n-C16:0) + ATP => ADP + H+ + 1,2-dihexadecanoyl-sn-glycerol 3-phosphate in the cytoplasm. diacylglycerol kinase (n-C16:0) (EC 2.7.1.107), encoded by B319_RS0110015 or B319_RS0120615. MetaNetX MNXR82117.
- 1,2-Diacyl-sn-glycerol (dihexadec-9-enoyl, n-C16:1) + ATP => ADP + H+ + 1,2-dihexadec-9-enoyl-sn-glycerol 3-phosphate in the cytoplasm. diacylglycerol kinase (n-C16:1) (EC 2.7.1.107), encoded by B319_RS0120615 or B319_RS0110015. MetaNetX MNXR94182.
- 1,2-Diacyl-sn-glycerol (dioctadecanoyl, n-C18:0) + ATP => ADP + H+ + 1,2-dioctadecanoyl-sn-glycerol 3-phosphate in the cytoplasm. diacylglycerol kinase (n-C18:0) (EC 2.7.1.107), encoded by B319_RS0120615 or B319_RS0110015. MetaNetX MNXR94183.
- 1,2-Diacyl-sn-glycerol (dioctadec-11-enoyl, n-C18:1) + ATP => ADP + H+ + 1,2-dioctadec-11-enoyl-sn-glycerol 3-phosphate in the cytoplasm. diacylglycerol kinase (n-C18:1) (EC 2.7.1.107), encoded by B319_RS0120615 or B319_RS0110015. MetaNetX MNXR94184.
- sn-Glycero-3-phosphocholine + H2O => Choline + Glycerol 3-phosphate + H+ in the cytoplasm. Glycerophosphodiester Phosphodiesterase (Glycerophosphocholine) (EC 3.1.4.2, 3.1.4.46), encoded by B319_RS0105290 or B319_RS0107485. Rhea 16064; KEGG R01030; MetaNetX MNXR100410.
- 1,2-Dianteisoheptadecanoyl-sn-glycerol + ATP => ADP + H+ + 1,2-dianteisoheptadecanoyl-sn-glycerol 3-phosphate (14-methyl-hexadecanoyl, anteiso-C17) in the cytoplasm. anteisoheptadecanoyl-Diacylglycerol kinase (EC 2.7.1.107), encoded by B319_RS0120615 or B319_RS0110015. MetaNetX MNXR28711.
- 1,2-Dianteisopentadecanoyl-sn-glycerol + ATP => ADP + H+ + 1,2-dianteisopentadecanoyl-sn-glycerol 3-phosphate (12-methyl-tetradecanoyl, anteiso-C15) in the cytoplasm. anteisopentadecanoyl-Diacylglycerol kinase (EC 2.7.1.107), encoded by B319_RS0110015 or B319_RS0120615. MetaNetX MNXR28714.
- 1,2-Diisoheptadecanoyl-sn-glycerol + ATP => ADP + H+ + 1,2-diisoheptadecanoyl-sn-glycerol 3-phosphate (15-methyl-hexadecanoyl, iso-C17) in the cytoplasm. isoheptadecanoyl-Diacylglycerol kinase (EC 2.7.1.107), encoded by B319_RS0120615 or B319_RS0110015. MetaNetX MNXR28710.
- 1,2-Diisohexadecanoyl-sn-glycerol + ATP => ADP + H+ + 1,2-diisohexadecanoyl-sn-glycerol 3-phosphate (14-methyl-pentadecanoyl, iso-C16) in the cytoplasm. isohexadecanoyl-Diacylglycerol kinase (EC 2.7.1.107), encoded by B319_RS0120615 or B319_RS0110015. MetaNetX MNXR28715.
- 1,2-Diisopentadecanoyl-sn-glycerol + ATP => ADP + H+ + 1,2-diisopentadecanoyl-sn-glycerol 3-phosphate (13-methyl-tetradecanoyl, iso-C15) in the cytoplasm. isopentadecanoyl-Diacylglycerol kinase (EC 2.7.1.107), encoded by B319_RS0120615 or B319_RS0110015. MetaNetX MNXR28713.
- 1,2-Diisotetradecanoyl-sn-glycerol + ATP => ADP + H+ + 1,2-diisotetradecanoyl-sn-glycerol 3-phosphate (12-methyl-tridecanoyl, iso-C14) in the cytoplasm. isotetradecanoyl-Diacylglycerol kinase (EC 2.7.1.107), encoded by B319_RS0120615 or B319_RS0110015. MetaNetX MNXR28712.
- 1-Acyl-sn-glycero-3-phosphoethanolamine (n-C12:0) + H2O => laurate + sn-Glycero-3-phosphoethanolamine + H+ in the cytoplasm. Lysophospholipase L1 (2-acylglycerophosphoethanolamine, n-C12:0) (EC 3.1.1.5), encoded by B319_RS0119430. MetaNetX MNXR94194.
- sn-Glycero-3-phosphoethanolamine + H2O => Ethanolamine + Glycerol 3-phosphate + H+ in the cytoplasm. Glycerophosphodiester phosphodiesterase (Glycerophosphoethanolamine) (EC 3.1.4.46), encoded by B319_RS0105290 or B319_RS0107485. MetaNetX MNXR2803.
- 1-Acyl-sn-glycero-3-phosphoethanolamine (n-C14:0) + H2O => sn-Glycero-3-phosphoethanolamine + H+ + tetradecanoate (n-C14:0) in the cytoplasm. Lysophospholipase L1 (2-acylglycerophosphoethanolamine, n-C14:0) (EC 3.1.1.5), encoded by B319_RS0119430. MetaNetX MNXR3277.
- 1-Acyl-sn-glycero-3-phosphoethanolamine (n-C14:1) + H2O => sn-Glycero-3-phosphoethanolamine + H+ + tetradecenoate (n-C14:1) in the cytoplasm. Lysophospholipase L1 (2-acylglycerophosphoethanolamine, n-C14:1) (EC 3.1.1.5), encoded by B319_RS0119430. MetaNetX MNXR94195.
- 1-Acyl-sn-glycero-3-phosphoethanolamine (n-C16:0) + H2O => sn-Glycero-3-phosphoethanolamine + H+ + Hexadecanoate (n-C16:0) in the cytoplasm. Lysophospholipase L1 (2-acylglycerophosphoethanolamine, n-C16:0) (EC 3.1.1.5), encoded by B319_RS0119430. MetaNetX MNXR3279.
- 1-Acyl-sn-glycero-3-phosphoethanolamine (n-C16:1) + H2O => sn-Glycero-3-phosphoethanolamine + H+ + Hexadecenoate (n-C16:1) in the cytoplasm. Lysophospholipase L1 (2-acylglycerophosphoethanolamine, n-C16:1) (EC 3.1.1.5), encoded by B319_RS0119430. MetaNetX MNXR94196.
- 1-Acyl-sn-glycero-3-phosphoethanolamine (n-C18:0) + H2O => sn-Glycero-3-phosphoethanolamine + H+ + octadecanoate (n-C18:0) in the cytoplasm. Lysophospholipase L1 (2-acylglycerophosphoethanolamine, n-C18:0) (EC 3.1.1.5), encoded by B319_RS0119430. MetaNetX MNXR80382.
- 1-Acyl-sn-glycero-3-phosphoethanolamine (n-C18:1) + H2O => sn-Glycero-3-phosphoethanolamine + H+ + octadecenoate (n-C18:1) in the cytoplasm. Lysophospholipase L1 (2-acylglycerophosphoethanolamine, n-C18:1) (EC 3.1.1.5), encoded by B319_RS0119430. MetaNetX MNXR80383.
- 1-Acyl-sn-glycero-3-phosphoglycerol (n-C12:0) + H2O => laurate + Glycerophosphoglycerol + H+ in the cytoplasm. Lysophospholipase L1 (2-acylglycerophosphoglycerol, n-C12:0) (EC 3.1.1.5), encoded by B319_RS0119430. MetaNetX MNXR94197.
- Glycerophosphoglycerol + H2O => Glycerol 3-phosphate + Glycerol + H+ in the cytoplasm. Glycerophosphodiester phosphodiesterase (Glycerophosphoglycerol) (EC 3.1.4.46), encoded by B319_RS0107485 or B319_RS0105290. MetaNetX MNXR69183.
- 1-Acyl-sn-glycero-3-phosphoglycerol (n-C14:0) + H2O => Glycerophosphoglycerol + H+ + tetradecanoate (n-C14:0) in the cytoplasm. Lysophospholipase L1 (2-acylglycerophosphoglycerol, n-C14:0) (EC 3.1.1.5), encoded by B319_RS0119430. MetaNetX MNXR94198.
- 1-Acyl-sn-glycero-3-phosphoglycerol (n-C14:1) + H2O => Glycerophosphoglycerol + H+ + tetradecenoate (n-C14:1) in the cytoplasm. Lysophospholipase L1 (2-acylglycerophosphoglycerol, n-C14:1) (EC 3.1.1.5), encoded by B319_RS0119430. MetaNetX MNXR94199.
- 1-Acyl-sn-glycero-3-phosphoglycerol (n-C16:0) + H2O => Glycerophosphoglycerol + H+ + Hexadecanoate (n-C16:0) in the cytoplasm. Lysophospholipase L1 (2-acylglycerophosphoglycerol, n-C16:0) (EC 3.1.1.5), encoded by B319_RS0119430. MetaNetX MNXR94200.
- 1-Acyl-sn-glycero-3-phosphoglycerol (n-C16:1) + H2O => Glycerophosphoglycerol + H+ + Hexadecenoate (n-C16:1) in the cytoplasm. Lysophospholipase L1 (2-acylglycerophosphoglycerol, n-C16:1) (EC 3.1.1.5), encoded by B319_RS0119430. MetaNetX MNXR94201.
- 1-Acyl-sn-glycero-3-phosphoglycerol (n-C18:0) + H2O => Glycerophosphoglycerol + H+ + octadecanoate (n-C18:0) in the cytoplasm. Lysophospholipase L1 (2-acylglycerophosphoglycerol, n-C18:0) (EC 3.1.1.5), encoded by B319_RS0119430. MetaNetX MNXR94202.
- 1-Acyl-sn-glycero-3-phosphoglycerol (n-C18:1) + H2O => Glycerophosphoglycerol + H+ + octadecenoate (n-C18:1) in the cytoplasm. Lysophospholipase L1 (2-acylglycerophosphoglycerol, n-C18:1) (EC 3.1.1.5), encoded by B319_RS0119430. MetaNetX MNXR69346.
- 2-dodecanoyl-sn-glycerol 3-phosphate + H2O => laurate + Glycerol 3-phosphate + 2 H+ in the cytoplasm. Lysophospholipase L2 (2-acylglycerophosphotidate, n-C12:0) (EC 3.1.1.5), encoded by B319_RS0119430. MetaNetX MNXR69347.
- 2-tetradecanoyl-sn-glycerol 3-phosphate + H2O => Glycerol 3-phosphate + 2 H+ + tetradecanoate (n-C14:0) in the cytoplasm. Lysophospholipase L2 (2-acylglycerophosphotidate, n-C14:0) (EC 3.1.1.5), encoded by B319_RS0119430. MetaNetX MNXR69348.
- 2-tetradec-7-enoyl-sn-glycerol 3-phosphate + H2O => Glycerol 3-phosphate + 2 H+ + tetradecenoate (n-C14:1) in the cytoplasm. Lysophospholipase L2 (2-acylglycerophosphotidate, n-C14:1) (EC 3.1.1.5), encoded by B319_RS0119430. MetaNetX MNXR69349.
- 2-hexadecanoyl-sn-glycerol 3-phosphate + H2O => Glycerol 3-phosphate + 2 H+ + Hexadecanoate (n-C16:0) in the cytoplasm. Lysophospholipase L2 (2-acylglycerophosphotidate, n-C16:0) (EC 3.1.1.5), encoded by B319_RS0119430. MetaNetX MNXR83224.
- 2-hexadec-9-enoyl-sn-glycerol 3-phosphate + H2O => Glycerol 3-phosphate + 2 H+ + Hexadecenoate (n-C16:1) in the cytoplasm. Lysophospholipase L2 (2-acylglycerophosphotidate, n-C16:1) (EC 3.1.1.5), encoded by B319_RS0119430. MetaNetX MNXR80385.
- 2-octadecanoyl-sn-glycerol 3-phosphate + H2O => Glycerol 3-phosphate + 2 H+ + octadecanoate (n-C18:0) in the cytoplasm. Lysophospholipase L2 (2-acylglycerophosphotidate, n-C18:0) (EC 3.1.1.5), encoded by B319_RS0119430. MetaNetX MNXR83225.
- 2-octadec-11-enoyl-sn-glycerol 3-phosphate + H2O => Glycerol 3-phosphate + 2 H+ + octadecenoate (n-C18:1) in the cytoplasm. Lysophospholipase L2 (2-acylglycerophosphotidate, n-C18:1) (EC 3.1.1.5), encoded by B319_RS0119430. MetaNetX MNXR69352.
- 2-Acyl-sn-glycero-3-phosphoethanolamine (n-C12:0) + H2O => laurate + sn-Glycero-3-phosphoethanolamine + H+ in the cytoplasm. Lysophospholipase L2 (2-acylglycerophosphoethanolamine, n-C12:0) (EC 3.1.1.5), encoded by B319_RS0119430. MetaNetX MNXR94217.
- 2-Acyl-sn-glycero-3-phosphoethanolamine (n-C14:0) + H2O => sn-Glycero-3-phosphoethanolamine + H+ + tetradecanoate (n-C14:0) in the cytoplasm. Lysophospholipase L2 (2-acylglycerophosphoethanolamine, n-C14:0) (EC 3.1.1.5), encoded by B319_RS0119430. MetaNetX MNXR3312.
- 2-Acyl-sn-glycero-3-phosphoethanolamine (n-C14:1) + H2O => sn-Glycero-3-phosphoethanolamine + H+ + tetradecenoate (n-C14:1) in the cytoplasm. Lysophospholipase L2 (2-acylglycerophosphoethanolamine, n-C14:1) (EC 3.1.1.5), encoded by B319_RS0119430. MetaNetX MNXR94218.
- 2-Acyl-sn-glycero-3-phosphoethanolamine (n-C16:0) + H2O => sn-Glycero-3-phosphoethanolamine + H+ + Hexadecanoate (n-C16:0) in the cytoplasm. Lysophospholipase L2 (2-acylglycerophosphoethanolamine, n-C16:0) (EC 3.1.1.5), encoded by B319_RS0119430. MetaNetX MNXR69370.
- 2-Acyl-sn-glycero-3-phosphoethanolamine (n-C16:1) + H2O => sn-Glycero-3-phosphoethanolamine + H+ + Hexadecenoate (n-C16:1) in the cytoplasm. Lysophospholipase L2 (2-acylglycerophosphoethanolamine, n-C16:1) (EC 3.1.1.5), encoded by B319_RS0119430. MetaNetX MNXR94219.
- 2-Acyl-sn-glycero-3-phosphoethanolamine (n-C18:0) + H2O => sn-Glycero-3-phosphoethanolamine + H+ + octadecanoate (n-C18:0) in the cytoplasm. Lysophospholipase L2 (2-acylglycerophosphoethanolamine, n-C18:0) (EC 3.1.1.5), encoded by B319_RS0119430. MetaNetX MNXR69371.
- 2-Acyl-sn-glycero-3-phosphoethanolamine (n-C18:1) + H2O => sn-Glycero-3-phosphoethanolamine + H+ + octadecenoate (n-C18:1) in the cytoplasm. Lysophospholipase L2 (2-acylglycerophosphoethanolamine, n-C18:1) (EC 3.1.1.5), encoded by B319_RS0119430. MetaNetX MNXR94220.
- 2-Acyl-sn-glycero-3-phosphoglycerol (n-C12:0) + H2O => laurate + Glycerophosphoglycerol + H+ in the cytoplasm. Lysophospholipase L2 (2-acylglycerophosphoglycerol, n-C12:0) (EC 3.1.1.5), encoded by B319_RS0119430. MetaNetX MNXR94221.
- 2-Acyl-sn-glycero-3-phosphoglycerol (n-C14:0) + H2O => Glycerophosphoglycerol + H+ + tetradecanoate (n-C14:0) in the cytoplasm. Lysophospholipase L2 (2-acylglycerophosphoglycerol, n-C14:0) (EC 3.1.1.5), encoded by B319_RS0119430. MetaNetX MNXR94222.
- 2-Acyl-sn-glycero-3-phosphoglycerol (n-C14:1) + H2O => Glycerophosphoglycerol + H+ + tetradecenoate (n-C14:1) in the cytoplasm. Lysophospholipase L2 (2-acylglycerophosphoglycerol, n-C14:1) (EC 3.1.1.5), encoded by B319_RS0119430. MetaNetX MNXR94223.
- 2-Acyl-sn-glycero-3-phosphoglycerol (n-C16:0) + H2O => Glycerophosphoglycerol + H+ + Hexadecanoate (n-C16:0) in the cytoplasm. Lysophospholipase L2 (2-acylglycerophosphoglycerol, n-C16:0) (EC 3.1.1.5), encoded by B319_RS0119430. MetaNetX MNXR94224.
- 2-Acyl-sn-glycero-3-phosphoglycerol (n-C16:1) + H2O => Glycerophosphoglycerol + H+ + Hexadecenoate (n-C16:1) in the cytoplasm. Lysophospholipase L2 (2-acylglycerophosphoglycerol, n-C16:1) (EC 3.1.1.5), encoded by B319_RS0119430. MetaNetX MNXR94225.
- 2-Acyl-sn-glycero-3-phosphoglycerol (n-C18:0) + H2O => Glycerophosphoglycerol + H+ + octadecanoate (n-C18:0) in the cytoplasm. Lysophospholipase L2 (2-acylglycerophosphoglycerol, n-C18:0) (EC 3.1.1.5), encoded by B319_RS0119430. MetaNetX MNXR94226.
- 2-Acyl-sn-glycero-3-phosphoglycerol (n-C18:1) + H2O => Glycerophosphoglycerol + H+ + octadecenoate (n-C18:1) in the cytoplasm. Lysophospholipase L2 (2-acylglycerophosphoglycerol, n-C18:1) (EC 3.1.1.5), encoded by B319_RS0119430. MetaNetX MNXR94227.

Subsystem: Glycerophospholipid metabolism